One subsystem of AGORA2 Acinetobacter baumannii ABNIH18, a genome-scale metabolic model of Acinetobacter baumannii ABNIH18, version 2.01: 10 reactions and 9 genes.

reaction | equation | compartment | EC | gene rule | PMID
Erythrose 4-phosphate dehydrogenase | D-Erythrose 4-phosphate + H2O + NAD+ <=> 4-Phospho-D-erythronate + 2 H+ + NADH | cytosol | 1.2.1.72 | 1094482.3.1609.peg | -
Erythronate 4-phosphate (4per) dehydrogenase | 4-Phospho-D-erythronate + NAD+ <=> H+ + NADH + 2-Oxo-3-hydroxy-4-phosphobutanoate | cytosol | 1.1.1.290 | 1094482.3.1793_3.peg or 1094482.3.3168_4.peg | -
O-Phospho-4-hydroxy-L-threonine:2-oxoglutarate aminotransferase | L-glutamate + 2-Oxo-3-hydroxy-4-phosphobutanoate <=> 2-Oxoglutarate + O-Phospho-4-hydroxy-L-threonine | cytosol | 2.6.1.52 | 1094482.3.1817.peg | -
4-Hydroxy-L-threonine synthase | H2O + O-Phospho-4-hydroxy-L-threonine => 4-Hydroxy-L-threonine + phosphate | cytosol | 4.2.3.1 | ABNIH18_RS28225 | -
NAD-dependent threonine 4-phosphate dehydrogenase | NAD+ + O-Phospho-4-hydroxy-L-threonine <=> 2-Amino-3-oxo-4-phosphonooxybutyrate + H+ + NADH | cytosol | 1.1.1.262 | 1094482.3.2944_6.peg | -
pyridoxine 5-phosphate synthase | 3-Amino-2-oxopropyl phosphate + 1-deoxy-D-xylulose 5-phosphate => 2 H2O + H+ + Pyridoxine 5-phosphate + phosphate | cytosol | 2.6.99.2 | 1094482.3.850.peg | -
Pyridoxine 5-Phosphate Oxidase | O2 + Pyridoxine 5-phosphate => Hydrogen peroxide + Pyridoxal 5-phosphate | cytosol | 1.4.3.5 | 1094482.3.1130.peg | -
pyridoxine 5-phosphate oxidase (anaerboic | NAD+ + Pyridoxine 5-phosphate => H+ + NADH + Pyridoxal 5-phosphate | cytosol | 1.4.3.5 | - | -
Pyridoxine biosynthesis glutamine amidotransferase | Glyceraldehyde 3-phosphate + L-glutamine + D-ribulose 5-phosphate(2-) => L-glutamate + 3 H2O + H+ + phosphate + Pyridoxal 5-phosphate | cytosol | 2.4.2.- | - | -
Pyridoxamine 5-Phosphate Oxidase | H2O + O2 + Pyridoxamine 5-phosphate => Hydrogen peroxide + Ammonium + Pyridoxal 5-phosphate | cytosol | 1.4.3.5 | ABNIH18_RS26230 | -

Subsystem: Vitamin B6 metabolism